Lactobacillus plantarum ZJ316 (Tjmoutinho/Lactobacillus): Pentose phosphate pathway
Organism: Lactiplantibacillus plantarum ZJ316
13 reactions and 18 genes.
The model file names no subsystems; reactions are grouped by the subsystem or pathway that their identifiers have in BiGG, VMH, KEGG or MetaCyc, so a group may be only a fragment of its pathway.

1. ATP:D-ribose 5-phosphotransferase, EC 2.7.1.15
   ATP + D-Ribose ⇌ ADP + H+ + ribose-5-phosphate  (cytosol)
   Genes: 1284663_._3_._peg_._198 or 1284663_._3_._peg_._2207

2. ATP:D-ribose-5-phosphate diphosphotransferase, EC 2.7.6.1
   ATP + ribose-5-phosphate ⇌ AMP + H+ + PRPP  (cytosol)
   Genes: 1284663_._3_._peg_._2132 or 1284663_._3_._peg_._626

3. Sedoheptulose-7-phosphate:D-glyceraldehyde-3-phosphate glycolaldehyde transferase, EC 2.2.1.1
   Glyceraldehyde3-phosphate + Sedoheptulose7-phosphate ⇌ ribose-5-phosphate + D-Xylulose5-phosphate  (cytosol)
   Genes: 1284663_._3_._peg_._1103 or 1284663_._3_._peg_._152

4. D-Ribose 1,5-phosphomutase, EC 5.4.2.2, 5.4.2.7
   Ribose 1-phosphate ⇌ ribose-5-phosphate  (cytosol)
   Genes: 1284663_._3_._peg_._250 or 1284663_._3_._peg_._278

5. D-Ribulose-5-phosphate 3-epimerase, EC 5.1.3.1
   D-Ribulose5-phosphate ⇌ D-Xylulose5-phosphate  (cytosol)
   Genes: 1284663_._3_._peg_._1592

6. D-Xylulose 5-phosphate D-glyceraldehyde-3-phosphate-lyase (adding phosphate; acetyl-phosphate-forming), EC 4.1.2.22, 4.1.2.9
   Phosphate + D-Xylulose5-phosphate → H2O + Glyceraldehyde3-phosphate + Acetylphosphate  (cytosol)
   Genes: 1284663_._3_._peg_._164 or 1284663_._3_._peg_._2526

7. sedoheptulose-7-phosphate:D-glyceraldehyde-3-phosphate glyceronetransferase, EC 2.2.1.2
   Glyceraldehyde3-phosphate + Sedoheptulose7-phosphate ⇌ D-fructose-6-phosphate + D-Erythrose4-phosphate  (cytosol)
   Genes: 1284663_._3_._peg_._153

8. ATP:2-dehydro-3-deoxy-D-gluconate 6-phosphotransferase, EC 2.7.1.178, 2.7.1.45
   ATP + 2-keto-3-deoxygluconate ⇌ ADP + H+ + 2-Keto-3-deoxy-6-phosphogluconate  (cytosol)
   Genes: 1284663_._3_._peg_._320

9. Deoxyribokinase, EC 2.7.1.15
   ADP + H+ + deoxyribose-5-phosphate ⇌ ATP + Thyminose  (cytosol)
   Genes: 1284663_._3_._peg_._198 or 1284663_._3_._peg_._2207

10. ATP:D-Gluconate 6-phosphotransferase, EC 2.7.1.12
   ATP + GLCN ⇌ ADP + H+ + 6-Phospho-D-gluconate  (cytosol)
   Genes: 1284663_._3_._peg_._1257 or 1284663_._3_._peg_._1257

11. 6-Phospho-D-gluconate:NADP+ 2-oxidoreductase (decarboxylating), EC 1.1.1.351, 1.1.1.44
   NADP + 6-Phospho-D-gluconate → NADPH + CO2 + D-Ribulose5-phosphate  (cytosol)
   Genes: 1284663_._3_._peg_._1258 or 1284663_._3_._peg_._1522

12. beta-D-Glucose-6-phosphate:NADP+ 1-oxoreductase, EC 1.1.1.49
   NADP + beta-D-Glucose 6-phosphate ⇌ NADPH + H+ + 6-phospho-D-glucono-1-5-lactone  (cytosol)
   Genes: 1284663_._3_._peg_._2544

13. 6-Phospho-D-glucono-1,5-lactone lactonohydrolase, EC 3.1.1.31
   H2O + 6-phospho-D-glucono-1-5-lactone → H+ + 6-Phospho-D-gluconate  (cytosol)
   Genes: 1284663_._3_._peg_._2176

Genes: 1284663_._3_._peg_._198, 1284663_._3_._peg_._2207, 1284663_._3_._peg_._320, 1284663_._3_._peg_._1592, 1284663_._3_._peg_._2176, 1284663_._3_._peg_._153, 1284663_._3_._peg_._2132, 1284663_._3_._peg_._626, 1284663_._3_._peg_._1258, 1284663_._3_._peg_._1522, 1284663_._3_._peg_._164, 1284663_._3_._peg_._2526, 1284663_._3_._peg_._1103, 1284663_._3_._peg_._152, 1284663_._3_._peg_._1257, 1284663_._3_._peg_._2544, 1284663_._3_._peg_._250, 1284663_._3_._peg_._278